One subsystem of EMBL GEMs Serratia liquefaciens ATCC 27592, a genome-scale metabolic model of Serratia liquefaciens ATCC 27592: 225 reactions and 30 genes (part 2 of 2).
The model file names no subsystems; reactions are grouped by the subsystem or pathway that their identifiers have in BiGG, VMH, KEGG or MetaCyc, so a group may be only a fragment of its pathway.

- 2-tetradecanoyl-sn-glycerol 3-phosphate + H2O => Glycerol 3-phosphate + 2 H+ + Tetradecanoate (n-C14:0) in the cytosol. Lysophospholipase L2 (2-acylglycerophosphotidate, n-C14:0) (EC 3.1.1.5), encoded by pldB [WP_020824783_1].
- 2-tetradec-7-enoyl-sn-glycerol 3-phosphate + H2O => Glycerol 3-phosphate + 2 H+ + Tetradecenoate (n-C14:1) in the cytosol. Lysophospholipase L2 (2-acylglycerophosphotidate, n-C14:1) (EC 3.1.1.5), encoded by pldB [WP_020824783_1].
- 2-hexadecanoyl-sn-glycerol 3-phosphate + H2O => Glycerol 3-phosphate + 2 H+ + Hexadecanoate (n-C16:0) in the cytosol. Lysophospholipase L2 (2-acylglycerophosphotidate, n-C16:0) (EC 3.1.1.5), encoded by pldB [WP_020824783_1].
- 2-hexadec-9-enoyl-sn-glycerol 3-phosphate + H2O => Glycerol 3-phosphate + 2 H+ + Hexadecenoate (n-C16:1) in the cytosol. Lysophospholipase L2 (2-acylglycerophosphotidate, n-C16:1), encoded by pldB [WP_020824783_1].
- 2-octadecanoyl-sn-glycerol 3-phosphate + H2O => Glycerol 3-phosphate + 2 H+ + Octadecanoate (n-C18:0) in the cytosol. Lysophospholipase L2 (2-acylglycerophosphotidate, n-C18:0) (EC 3.1.1.5), encoded by pldB [WP_020824783_1].
- 2-octadec-11-enoyl-sn-glycerol 3-phosphate + H2O => Glycerol 3-phosphate + 2 H+ + Octadecenoate (n-C18:1) in the cytosol. Lysophospholipase L2 (2-acylglycerophosphotidate, n-C18:1), encoded by pldB [WP_020824783_1].
- 2-Acyl-sn-glycero-3-phosphoethanolamine (n-C12:0) + H2O => Dodecanoate (n-C12:0) + Sn-Glycero-3-phosphoethanolamine + H+ in the cytosol. Lysophospholipase L2 (2-acylglycerophosphoethanolamine, n-C12:0), encoded by pldB [WP_020824783_1].
- Sn-Glycero-3-phosphoethanolamine + H2O => Ethanolamine + Glycerol 3-phosphate + H+ in the cytosol. Glycerophosphodiester phosphodiesterase (Glycerophosphoethanolamine) (EC 3.1.4.46), encoded by glpQ [WP_020824785_1] or ugpQ [WP_020824828_1] or M495_RS04055 [WP_020825373_1].
- 2-Acyl-sn-glycero-3-phosphoethanolamine (n-C14:0) + H2O => Sn-Glycero-3-phosphoethanolamine + H+ + Tetradecanoate (n-C14:0) in the cytosol. Lysophospholipase L2 (2-acylglycerophosphoethanolamine, n-C14:0), encoded by pldB [WP_020824783_1].
- 2-Acyl-sn-glycero-3-phosphoethanolamine (n-C14:1) + H2O => Sn-Glycero-3-phosphoethanolamine + H+ + Tetradecenoate (n-C14:1) in the cytosol. Lysophospholipase L2 (2-acylglycerophosphoethanolamine, n-C14:1), encoded by pldB [WP_020824783_1].
- 2-Acyl-sn-glycero-3-phosphoethanolamine (n-C16:0) + H2O => Sn-Glycero-3-phosphoethanolamine + H+ + Hexadecanoate (n-C16:0) in the cytosol. Lysophospholipase L2 (2-acylglycerophosphoethanolamine, n-C16:0) (EC 3.1.1.5), encoded by pldB [WP_020824783_1] or M495_RS02405 [WP_020825072_1].
- 2-Acyl-sn-glycero-3-phosphoethanolamine (n-C16:1) + H2O => Sn-Glycero-3-phosphoethanolamine + H+ + Hexadecenoate (n-C16:1) in the cytosol. Lysophospholipase L2 (2-acylglycerophosphoethanolamine, n-C16:1), encoded by pldB [WP_020824783_1].
- 2-Acyl-sn-glycero-3-phosphoethanolamine (n-C18:0) + H2O => Sn-Glycero-3-phosphoethanolamine + H+ + Octadecanoate (n-C18:0) in the cytosol. Lysophospholipase L2 (2-acylglycerophosphoethanolamine, n-C18:0) (EC 3.1.1.5), encoded by pldB [WP_020824783_1] or M495_RS02405 [WP_020825072_1].
- 2-Acyl-sn-glycero-3-phosphoethanolamine (n-C18:1) + H2O => Sn-Glycero-3-phosphoethanolamine + H+ + Octadecenoate (n-C18:1) in the cytosol. Lysophospholipase L2 (2-acylglycerophosphoethanolamine, n-C18:1), encoded by pldB [WP_020824783_1].
- 2-Acyl-sn-glycero-3-phosphoglycerol (n-C12:0) + H2O => Dodecanoate (n-C12:0) + Glycerophosphoglycerol + H+ in the cytosol. Lysophospholipase L2 (2-acylglycerophosphoglycerol, n-C12:0), encoded by pldB [WP_020824783_1].
- Glycerophosphoglycerol + H2O => Glycerol + Glycerol 3-phosphate + H+ in the cytosol. Glycerophosphodiester phosphodiesterase (Glycerophosphoglycerol) (EC 3.1.4.46), encoded by glpQ [WP_020824785_1] or ugpQ [WP_020824828_1] or M495_RS04055 [WP_020825373_1].
- 2-Acyl-sn-glycero-3-phosphoglycerol (n-C14:0) + H2O => Glycerophosphoglycerol + H+ + Tetradecanoate (n-C14:0) in the cytosol. Lysophospholipase L2 (2-acylglycerophosphoglycerol, n-C14:0), encoded by pldB [WP_020824783_1].
- 2-Acyl-sn-glycero-3-phosphoglycerol (n-C14:1) + H2O => Glycerophosphoglycerol + H+ + Tetradecenoate (n-C14:1) in the cytosol. Lysophospholipase L2 (2-acylglycerophosphoglycerol, n-C14:1), encoded by pldB [WP_020824783_1].
- 2-Acyl-sn-glycero-3-phosphoglycerol (n-C16:0) + H2O => Glycerophosphoglycerol + H+ + Hexadecanoate (n-C16:0) in the cytosol. Lysophospholipase L2 (2-acylglycerophosphoglycerol, n-C16:0), encoded by pldB [WP_020824783_1].
- 2-Acyl-sn-glycero-3-phosphoglycerol (n-C16:1) + H2O => Glycerophosphoglycerol + H+ + Hexadecenoate (n-C16:1) in the cytosol. Lysophospholipase L2 (2-acylglycerophosphoglycerol, n-C16:1), encoded by pldB [WP_020824783_1].
- 2-Acyl-sn-glycero-3-phosphoglycerol (n-C18:0) + H2O => Glycerophosphoglycerol + H+ + Octadecanoate (n-C18:0) in the cytosol. Lysophospholipase L2 (2-acylglycerophosphoglycerol, n-C18:0), encoded by pldB [WP_020824783_1].
- 2-Acyl-sn-glycero-3-phosphoglycerol (n-C18:1) + H2O => Glycerophosphoglycerol + H+ + Octadecenoate (n-C18:1) in the cytosol. Lysophospholipase L2 (2-acylglycerophosphoglycerol, n-C18:1), encoded by pldB [WP_020824783_1].
- H2O + Phosphatidylglycerophosphate (didodecanoyl, n-C12:0) => Phosphatidylglycerol (didodecanoyl, n-C12:0) + Phosphate in the periplasm. Phosphatidylglycerol phosphate phosphatase (periplasm, n-C14:0) (EC 3.1.3.27), encoded by pgpB [WP_020827128_1] or pgpA [WP_041414271_1].
- 2 Phosphatidylglycerol (didodecanoyl, n-C12:0) <=> Cardiolipin (tetradodecanoyl, n-C12:0) + Glycerol in the periplasm. Cardiolipin synthase (periplasmic, n-C12:0), encoded by cls [WP_041414608_1].
- Cardiolipin (tetradodecanoyl, n-C12:0) + H2O => H+ + 1,2-didodecanoyl-sn-glycerol 3-phosphate + Phosphatidylglycerol (didodecanoyl, n-C12:0) in the periplasm. Cardiolipin hydrolase (periplasm, n-C12:0), no gene assigned.
- H2O + 1,2-didodecanoyl-sn-glycerol 3-phosphate => 2-dodecanoyl-sn-glycerol 3-phosphate + Dodecanoate (n-C12:0) in the periplasm. Phospholipase A1 (phosphatidate, n-C12:0) (periplasm) (EC 3.1.1.32), encoded by pldA [WP_020824779_1].
- H2O + 1,2-didodecanoyl-sn-glycerol 3-phosphate => 1-dodecanoyl-sn-glycerol 3-phosphate + Dodecanoate (n-C12:0) + H+ in the periplasm. Phospholipase A2 (phosphatidate, n-C12:0) (periplasm) (EC 3.1.1.4), encoded by pldA [WP_020824779_1].
- 1-dodecanoyl-sn-glycerol 3-phosphate + H2O => Dodecanoate (n-C12:0) + Glycerol 3-phosphate + H+ in the periplasm. Lysophospholipase L1 (2-acylglycerophosphotidate, n-C12:0) (periplasm) (EC 3.1.1.5), encoded by WP_041414286.1.
- H2O + Phosphatidylglycerol (didodecanoyl, n-C12:0) => 2-Acyl-sn-glycero-3-phosphoglycerol (n-C12:0) + Dodecanoate (n-C12:0) + H+ in the periplasm. Phospholipase A1 (phosphatidylglycerol, n-C12:0) (periplasm), encoded by pldA [WP_020824779_1].
- H2O + Phosphatidylglycerol (didodecanoyl, n-C12:0) => 1-Acyl-sn-glycero-3-phosphoglycerol (n-C12:0) + Dodecanoate (n-C12:0) + H+ in the periplasm. Phospholipase A2 (phosphatidylglycerol, n-C12:0) (periplasm), encoded by pldA [WP_020824779_1].
- 1-Acyl-sn-glycero-3-phosphoglycerol (n-C12:0) + H2O => Dodecanoate (n-C12:0) + Glycerophosphoglycerol + H+ in the periplasm. Lysophospholipase L1 (2-acylglycerophosphoglycerol, n-C12:0) (periplasm), encoded by WP_041414286.1.
- Glycerophosphoglycerol + H2O => Glycerol + Glycerol 3-phosphate + H+ in the periplasm. Glycerophosphodiester phosphodiesterase (Glycerophosphoglycerol) (EC 3.1.4.46), encoded by glpQ [WP_020824785_1].
- 2 Phosphatidylglycerol (ditetradecanoyl, n-C14:0) <=> Cardiolipin (tetratetradecanoyl, n-C14:0) + Glycerol in the periplasm. Cardiolipin synthase (periplasmic, n-C14:0), encoded by cls [WP_041414608_1].
- Cardiolipin (tetratetradecanoyl, n-C14:0) + H2O => H+ + 1,2-ditetradecanoyl-sn-glycerol 3-phosphate + Phosphatidylglycerol (ditetradecanoyl, n-C14:0) in the periplasm. Cardiolipin hydrolase (periplasm, n-C14:0), no gene assigned.
- H2O + 1,2-ditetradecanoyl-sn-glycerol 3-phosphate => 2-tetradecanoyl-sn-glycerol 3-phosphate + Tetradecanoate (n-C14:0) in the periplasm. Phospholipase A1 (phosphatidate, n-C14:0) (periplasm) (EC 3.1.1.32), encoded by pldA [WP_020824779_1].
- H2O + 1,2-ditetradecanoyl-sn-glycerol 3-phosphate => 1-tetradecanoyl-sn-glycerol 3-phosphate + H+ + Tetradecanoate (n-C14:0) in the periplasm. Phospholipase A2 (phosphatidate, n-C14:0) (periplasm) (EC 3.1.1.4), encoded by pldA [WP_020824779_1].
- 1-tetradecanoyl-sn-glycerol 3-phosphate + H2O => Glycerol 3-phosphate + H+ + Tetradecanoate (n-C14:0) in the periplasm. Lysophospholipase L1 (2-acylglycerophosphotidate, n-C14:0) (periplasm) (EC 3.1.1.5), encoded by WP_041414286.1.
- H2O + Phosphatidylglycerol (ditetradecanoyl, n-C14:0) => 2-Acyl-sn-glycero-3-phosphoglycerol (n-C14:0) + H+ + Tetradecanoate (n-C14:0) in the periplasm. Phospholipase A1 (phosphatidylglycerol, n-C14:0) (periplasm), encoded by pldA [WP_020824779_1].
- H2O + Phosphatidylglycerol (ditetradecanoyl, n-C14:0) => 1-Acyl-sn-glycero-3-phosphoglycerol (n-C14:0) + H+ + Tetradecanoate (n-C14:0) in the periplasm. Phospholipase A2 (phosphatidylglycerol, n-C14:0) (periplasm), encoded by pldA [WP_020824779_1].
- 1-Acyl-sn-glycero-3-phosphoglycerol (n-C14:0) + H2O => Glycerophosphoglycerol + H+ + Tetradecanoate (n-C14:0) in the periplasm. Lysophospholipase L1 (2-acylglycerophosphoglycerol, n-C14:0) (periplasm), encoded by WP_041414286.1.
- 2 Phosphatidylglycerol (ditetradec-7-enoyl, n-C14:1) <=> Cardiolipin (tetratetradec-7-enoyl, n-C14:1) + Glycerol in the periplasm. Cardiolipin synthase (periplasmic, n-C14:1), encoded by cls [WP_041414608_1].
- Cardiolipin (tetratetradec-7-enoyl, n-C14:1) + H2O => H+ + 1,2-ditetradec-7-enoyl-sn-glycerol 3-phosphate + Phosphatidylglycerol (ditetradec-7-enoyl, n-C14:1) in the periplasm. Cardiolipin hydrolase (periplasm, n-C14:1), no gene assigned.
- H2O + 1,2-ditetradec-7-enoyl-sn-glycerol 3-phosphate => 2-tetradec-7-enoyl-sn-glycerol 3-phosphate + Tetradecenoate (n-C14:1) in the periplasm. Phospholipase A1 (phosphatidate, n-C14:1) (periplasm) (EC 3.1.1.32), encoded by pldA [WP_020824779_1].
- H2O + 1,2-ditetradec-7-enoyl-sn-glycerol 3-phosphate => 1-tetradec-7-enoyl-sn-glycerol 3-phosphate + H+ + Tetradecenoate (n-C14:1) in the periplasm. Phospholipase A2 (phosphatidate, n-C14:1) (periplasm) (EC 3.1.1.4), encoded by pldA [WP_020824779_1].
- 1-tetradec-7-enoyl-sn-glycerol 3-phosphate + H2O => Glycerol 3-phosphate + H+ + Tetradecenoate (n-C14:1) in the periplasm. Lysophospholipase L1 (2-acylglycerophosphotidate, n-C14:1) (periplasm) (EC 3.1.1.5), encoded by WP_041414286.1.
- H2O + Phosphatidylglycerol (ditetradec-7-enoyl, n-C14:1) => 2-Acyl-sn-glycero-3-phosphoglycerol (n-C14:1) + H+ + Tetradecenoate (n-C14:1) in the periplasm. Phospholipase A1 (phosphatidylglycerol, n-C14:1) (periplasm), encoded by pldA [WP_020824779_1].
- H2O + Phosphatidylglycerol (ditetradec-7-enoyl, n-C14:1) => 1-Acyl-sn-glycero-3-phosphoglycerol (n-C14:1) + H+ + Tetradecenoate (n-C14:1) in the periplasm. Phospholipase A2 (phosphatidylglycerol, n-C14:1) (periplasm), encoded by pldA [WP_020824779_1].
- 1-Acyl-sn-glycero-3-phosphoglycerol (n-C14:1) + H2O => Glycerophosphoglycerol + H+ + Tetradecenoate (n-C14:1) in the periplasm. Lysophospholipase L1 (2-acylglycerophosphoglycerol, n-C14:1) (periplasm), encoded by WP_041414286.1.
- 2 Phosphatidylglycerol (dihexadecanoyl, n-C16:0) <=> Cardiolipin (tetrahexadecanoyl, n-C16:0) + Glycerol in the periplasm. Cardiolipin synthase (periplasmic, n-C16:0), encoded by cls [WP_041414608_1].
- Cardiolipin (tetrahexadecanoyl, n-C16:0) + H2O => H+ + 1,2-dihexadecanoyl-sn-glycerol 3-phosphate + Phosphatidylglycerol (dihexadecanoyl, n-C16:0) in the periplasm. Cardiolipin hydrolase (periplasm, n-C16:0), no gene assigned.
- H2O + 1,2-dihexadecanoyl-sn-glycerol 3-phosphate => 2-hexadecanoyl-sn-glycerol 3-phosphate + Hexadecanoate (n-C16:0) in the periplasm. Phospholipase A1 (phosphatidate, n-C16:0) (periplasm) (EC 3.1.1.32), encoded by pldA [WP_020824779_1].
- H2O + 1,2-dihexadecanoyl-sn-glycerol 3-phosphate => 1-hexadecanoyl-sn-glycerol 3-phosphate + H+ + Hexadecanoate (n-C16:0) in the periplasm. Phospholipase A2 (phosphatidate, n-C16:0) (periplasm) (EC 3.1.1.4), encoded by pldA [WP_020824779_1].
- 1-hexadecanoyl-sn-glycerol 3-phosphate + H2O => Glycerol 3-phosphate + H+ + Hexadecanoate (n-C16:0) in the periplasm. Lysophospholipase L1 (2-acylglycerophosphotidate, n-C16:0) (periplasm) (EC 3.1.1.5), encoded by WP_041414286.1.
- H2O + Phosphatidylglycerol (dihexadecanoyl, n-C16:0) => 2-Acyl-sn-glycero-3-phosphoglycerol (n-C16:0) + H+ + Hexadecanoate (n-C16:0) in the periplasm. Phospholipase A1 (phosphatidylglycerol, n-C16:0) (periplasm), encoded by pldA [WP_020824779_1].
- H2O + Phosphatidylglycerol (dihexadecanoyl, n-C16:0) => 1-Acyl-sn-glycero-3-phosphoglycerol (n-C16:0) + H+ + Hexadecanoate (n-C16:0) in the periplasm. Phospholipase A2 (phosphatidylglycerol, n-C16:0) (periplasm), encoded by pldA [WP_020824779_1].
- 1-Acyl-sn-glycero-3-phosphoglycerol (n-C16:0) + H2O => Glycerophosphoglycerol + H+ + Hexadecanoate (n-C16:0) in the periplasm. Lysophospholipase L1 (2-acylglycerophosphoglycerol, n-C16:0) (periplasm), encoded by WP_041414286.1.
- 2 Phosphatidylglycerol (dihexadec-9-enoyl, n-C16:1) <=> Cardiolipin (tetrahexadec-9-enoyl, n-C16:1) + Glycerol in the periplasm. Cardiolipin synthase (periplasmic, n-C16:1), encoded by cls [WP_041414608_1].
- Cardiolipin (tetrahexadec-9-enoyl, n-C16:1) + H2O => H+ + 1,2-dihexadec-9-enoyl-sn-glycerol 3-phosphate + Phosphatidylglycerol (dihexadec-9-enoyl, n-C16:1) in the periplasm. Cardiolipin hydrolase (periplasm, n-C16:1), no gene assigned.
- H2O + 1,2-dihexadec-9-enoyl-sn-glycerol 3-phosphate => 1,2-Diacyl-sn-glycerol (dihexadec-9-enoyl, n-C16:1) + Phosphate in the periplasm. Phosphatidate phosphatase (periplasmic, n-C16:1), encoded by pgpB [WP_020827128_1].
- H2O + 1,2-dihexadec-9-enoyl-sn-glycerol 3-phosphate => 2-hexadec-9-enoyl-sn-glycerol 3-phosphate + Hexadecenoate (n-C16:1) in the periplasm. Phospholipase A1 (phosphatidate, n-C16:1) (periplasm), encoded by pldA [WP_020824779_1].
- H2O + 1,2-dihexadec-9-enoyl-sn-glycerol 3-phosphate => 1-hexadec-9-enoyl-sn-glycerol 3-phosphate + H+ + Hexadecenoate (n-C16:1) in the periplasm. Phospholipase A2 (phosphatidate, n-C16:1) (periplasm), encoded by pldA [WP_020824779_1].
- 1-hexadec-9-enoyl-sn-glycerol 3-phosphate + H2O => Glycerol 3-phosphate + H+ + Hexadecenoate (n-C16:1) in the periplasm. Lysophospholipase L1 (2-acylglycerophosphotidate, n-C16:1) (periplasm), encoded by WP_041414286.1.
- H2O + Phosphatidylglycerol (dihexadec-9-enoyl, n-C16:1) => 2-Acyl-sn-glycero-3-phosphoglycerol (n-C16:1) + H+ + Hexadecenoate (n-C16:1) in the periplasm. Phospholipase A1 (phosphatidylglycerol, n-C16:1) (periplasm), encoded by pldA [WP_020824779_1].
- H2O + Phosphatidylglycerol (dihexadec-9-enoyl, n-C16:1) => 1-Acyl-sn-glycero-3-phosphoglycerol (n-C16:1) + H+ + Hexadecenoate (n-C16:1) in the periplasm. Phospholipase A2 (phosphatidylglycerol, n-C16:1) (periplasm), encoded by pldA [WP_020824779_1].
- 1-Acyl-sn-glycero-3-phosphoglycerol (n-C16:1) + H2O => Glycerophosphoglycerol + H+ + Hexadecenoate (n-C16:1) in the periplasm. Lysophospholipase L1 (2-acylglycerophosphoglycerol, n-C16:1) (periplasm), encoded by WP_041414286.1.
- 2 Phosphatidylglycerol (dioctadecanoyl, n-C18:0) <=> Cardiolipin (tetraoctadecanoyl, n-C18:0) + Glycerol in the periplasm. Cardiolipin synthase (periplasmic, n-C18:0), encoded by cls [WP_041414608_1].
- Cardiolipin (tetraoctadecanoyl, n-C18:0) + H2O => H+ + 1,2-dioctadecanoyl-sn-glycerol 3-phosphate + Phosphatidylglycerol (dioctadecanoyl, n-C18:0) in the periplasm. Cardiolipin hydrolase (periplasm, n-C18:0), no gene assigned.
- H2O + 1,2-dioctadecanoyl-sn-glycerol 3-phosphate => 2-octadecanoyl-sn-glycerol 3-phosphate + Octadecanoate (n-C18:0) in the periplasm. Phospholipase A1 (phosphatidate, n-C18:0) (periplasm) (EC 3.1.1.32), encoded by pldA [WP_020824779_1].
- H2O + 1,2-dioctadecanoyl-sn-glycerol 3-phosphate => 1-octadecanoyl-sn-glycerol 3-phosphate + H+ + Octadecanoate (n-C18:0) in the periplasm. Phospholipase A2 (phosphatidate, n-C18:0) (periplasm) (EC 3.1.1.4), encoded by pldA [WP_020824779_1].
- 1-octadecanoyl-sn-glycerol 3-phosphate + H2O => Glycerol 3-phosphate + H+ + Octadecanoate (n-C18:0) in the periplasm. Lysophospholipase L1 (2-acylglycerophosphotidate, n-C18:0) (periplasm) (EC 3.1.1.5), encoded by WP_041414286.1.
- H2O + Phosphatidylglycerol (dioctadecanoyl, n-C18:0) => 2-Acyl-sn-glycero-3-phosphoglycerol (n-C18:0) + H+ + Octadecanoate (n-C18:0) in the periplasm. Phospholipase A1 (phosphatidylglycerol, n-C18:0) (periplasm), encoded by pldA [WP_020824779_1].
- H2O + Phosphatidylglycerol (dioctadecanoyl, n-C18:0) => 1-Acyl-sn-glycero-3-phosphoglycerol (n-C18:0) + H+ + Octadecanoate (n-C18:0) in the periplasm. Phospholipase A2 (phosphatidylglycerol, n-C18:0) (periplasm), encoded by pldA [WP_020824779_1].
- 1-Acyl-sn-glycero-3-phosphoglycerol (n-C18:0) + H2O => Glycerophosphoglycerol + H+ + Octadecanoate (n-C18:0) in the periplasm. Lysophospholipase L1 (2-acylglycerophosphoglycerol, n-C18:0) (periplasm), encoded by WP_041414286.1.
- 2 Phosphatidylglycerol (dioctadec-11-enoyl, n-C18:1) <=> Cardiolipin (tetraoctadec-11-enoyl, n-C18:1) + Glycerol in the periplasm. Cardiolipin synthase (periplasmic, n-C18:1), encoded by cls [WP_041414608_1].
- Cardiolipin (tetraoctadec-11-enoyl, n-C18:1) + H2O => H+ + 1,2-dioctadec-11-enoyl-sn-glycerol 3-phosphate + Phosphatidylglycerol (dioctadec-11-enoyl, n-C18:1) in the periplasm. Cardiolipin hydrolase (periplasm, n-C18:1), no gene assigned.
- H2O + 1,2-dioctadec-11-enoyl-sn-glycerol 3-phosphate => 1,2-Diacyl-sn-glycerol (dioctadec-11-enoyl, n-C18:1) + Phosphate in the periplasm. Phosphatidate phosphatase (periplasmic, n-C18:1), encoded by pgpB [WP_020827128_1].
- H2O + 1,2-dioctadec-11-enoyl-sn-glycerol 3-phosphate => 2-octadec-11-enoyl-sn-glycerol 3-phosphate + Octadecenoate (n-C18:1) in the periplasm. Phospholipase A1 (phosphatidate, n-C18:1) (periplasm), encoded by pldA [WP_020824779_1].
- H2O + 1,2-dioctadec-11-enoyl-sn-glycerol 3-phosphate => 1-octadec-11-enoyl-sn-glycerol 3-phosphate + H+ + Octadecenoate (n-C18:1) in the periplasm. Phospholipase A2 (phosphatidate, n-C18:1) (periplasm), encoded by pldA [WP_020824779_1].
- 1-octadec-11-enoyl-sn-glycerol 3-phosphate + H2O => Glycerol 3-phosphate + H+ + Octadecenoate (n-C18:1) in the periplasm. Lysophospholipase L1 (2-acylglycerophosphotidate, n-C18:1) (periplasm), encoded by WP_041414286.1.
- H2O + Phosphatidylglycerol (dioctadec-11-enoyl, n-C18:1) => 2-Acyl-sn-glycero-3-phosphoglycerol (n-C18:1) + H+ + Octadecenoate (n-C18:1) in the periplasm. Phospholipase A1 (phosphatidylglycerol, n-C18:1) (periplasm), encoded by pldA [WP_020824779_1].
- H2O + Phosphatidylglycerol (dioctadec-11-enoyl, n-C18:1) => 1-Acyl-sn-glycero-3-phosphoglycerol (n-C18:1) + H+ + Octadecenoate (n-C18:1) in the periplasm. Phospholipase A2 (phosphatidylglycerol, n-C18:1) (periplasm), encoded by pldA [WP_020824779_1].
- 1-Acyl-sn-glycero-3-phosphoglycerol (n-C18:1) + H2O => Glycerophosphoglycerol + H+ + Octadecenoate (n-C18:1) in the periplasm. Lysophospholipase L1 (2-acylglycerophosphoglycerol, n-C18:1) (periplasm), encoded by WP_041414286.1.
- H2O + Phosphatidylglycerophosphate (ditetradecanoyl, n-C14:0) => Phosphatidylglycerol (ditetradecanoyl, n-C14:0) + Phosphate in the periplasm. Phosphatidylglycerol phosphate phosphatase (periplasm, n-C14:0), encoded by pgpB [WP_020827128_1] or pgpA [WP_041414271_1].
- H2O + Phosphatidylglycerophosphate (ditetradec-7-enoyl, n-C14:1) => Phosphatidylglycerol (ditetradec-7-enoyl, n-C14:1) + Phosphate in the periplasm. Phosphatidylglycerol phosphate phosphatase (periplasm, n-C14:1), encoded by pgpB [WP_020827128_1] or pgpA [WP_041414271_1].
- H2O + Phosphatidylglycerophosphate (dihexadecanoyl, n-C16:0) => Phosphatidylglycerol (dihexadecanoyl, n-C16:0) + Phosphate in the periplasm. Phosphatidylglycerol phosphate phosphatase (periplasm, n-C16:0) (EC 3.1.3.27), encoded by pgpB [WP_020827128_1] or pgpA [WP_041414271_1].
- H2O + Phosphatidylglycerophosphate (dihexadec-9-enoyl, n-C16:1) => Phosphatidylglycerol (dihexadec-9-enoyl, n-C16:1) + Phosphate in the periplasm. Phosphatidylglycerol phosphate phosphatase (periplasm, n-C16:1) (EC 3.1.3.27), encoded by pgpB [WP_020827128_1] or pgpA [WP_041414271_1].
- H2O + Phosphatidylglycerophosphate (dioctadecanoyl, n-C18:0) => Phosphatidylglycerol (dioctadecanoyl, n-C18:0) + Phosphate in the periplasm. Phosphatidylglycerol phosphate phosphatase (periplasm, n-C18:0) (EC 3.1.3.27), encoded by pgpB [WP_020827128_1] or pgpA [WP_041414271_1].
- H2O + Phosphatidylglycerophosphate (dioctadec-11-enoyl, n-C18:1) => Phosphatidylglycerol (dioctadec-11-enoyl, n-C18:1) + Phosphate in the periplasm. Phosphatidylglycerol phosphate phosphatase (periplasm, n-C18:1) (EC 3.1.3.27), encoded by pgpB [WP_020827128_1] or pgpA [WP_041414271_1].
- H2O + Phosphatidylethanolamine (didodecanoyl, n-C12:0) => 2-Acyl-sn-glycero-3-phosphoethanolamine (n-C12:0) + Dodecanoate (n-C12:0) + H+ in the periplasm. Phospholipase A1 (phosphatidylethanolamine, n-C12:0) (periplasm), encoded by pldA [WP_020824779_1].
- H2O + Phosphatidylethanolamine (ditetradecanoyl, n-C14:0) => 2-Acyl-sn-glycero-3-phosphoethanolamine (n-C14:0) + H+ + Tetradecanoate (n-C14:0) in the periplasm. Phospholipase A1 (phosphatidylethanolamine, n-C14:0) (periplasm), encoded by pldA [WP_020824779_1].
- H2O + Phosphatidylethanolamine (ditetradec-7-enoyl, n-C14:1) => 2-Acyl-sn-glycero-3-phosphoethanolamine (n-C14:1) + H+ + Tetradecenoate (n-C14:1) in the periplasm. Phospholipase A1 (phosphatidylethanolamine, n-C14:1) (periplasm), encoded by pldA [WP_020824779_1].
- H2O + Phosphatidylethanolamine (dihexadecanoyl, n-C16:0) => 2-Acyl-sn-glycero-3-phosphoethanolamine (n-C16:0) + H+ + Hexadecanoate (n-C16:0) in the periplasm. Phospholipase A1 (phosphatidylethanolamine, n-C16:0) (periplasm) (EC 3.1.1.32), encoded by pldA [WP_020824779_1].
- H2O + Phosphatidylethanolamine (dihexadec-9enoyl, n-C16:1) => 2-Acyl-sn-glycero-3-phosphoethanolamine (n-C16:1) + H+ + Hexadecenoate (n-C16:1) in the periplasm. Phospholipase A1 (phosphatidylethanolamine, n-C16:1) (periplasm), encoded by pldA [WP_020824779_1].
- H2O + Phosphatidylethanolamine (dioctadecanoyl, n-C18:0) => 2-Acyl-sn-glycero-3-phosphoethanolamine (n-C18:0) + H+ + Octadecanoate (n-C18:0) in the periplasm. Phospholipase A1 (phosphatidylethanolamine, n-C18:0) (periplasm) (EC 3.1.1.32), encoded by pldA [WP_020824779_1].
- H2O + Phosphatidylethanolamine (dioctadec-11-enoyl, n-C18:1) => 2-Acyl-sn-glycero-3-phosphoethanolamine (n-C18:1) + H+ + Octadecenoate (n-C18:1) in the periplasm. Phospholipase A1 (phosphatidylethanolamine, n-C18:1) (periplasm), encoded by pldA [WP_020824779_1].
- H2O + Phosphatidylethanolamine (didodecanoyl, n-C12:0) => 1-Acyl-sn-glycero-3-phosphoethanolamine (n-C12:0) + Dodecanoate (n-C12:0) + H+ in the periplasm. Phospholipase A2 (phosphatidylethanolamine, n-C12:0) (periplasm), encoded by pldA [WP_020824779_1].
- 1-Acyl-sn-glycero-3-phosphoethanolamine (n-C12:0) + H2O => Dodecanoate (n-C12:0) + Sn-Glycero-3-phosphoethanolamine + H+ in the periplasm. Lysophospholipase L1 (2-acylglycerophosphoethanolamine, n-C12:0) (periplasm), encoded by WP_041414286.1.
- Sn-Glycero-3-phosphoethanolamine + H2O => Ethanolamine + Glycerol 3-phosphate + H+ in the periplasm. Glycerophosphodiester phosphodiesterase (Glycerophosphoethanolamine) (EC 3.1.4.46), encoded by glpQ [WP_020824785_1].
- H2O + Phosphatidylethanolamine (ditetradecanoyl, n-C14:0) => 1-Acyl-sn-glycero-3-phosphoethanolamine (n-C14:0) + H+ + Tetradecanoate (n-C14:0) in the periplasm. Phospholipase A2 (phosphatidylethanolamine, n-C14:0) (periplasm), encoded by pldA [WP_020824779_1].
- 1-Acyl-sn-glycero-3-phosphoethanolamine (n-C14:0) + H2O => Sn-Glycero-3-phosphoethanolamine + H+ + Tetradecanoate (n-C14:0) in the periplasm. Lysophospholipase L1 (2-acylglycerophosphoethanolamine, n-C14:0) (periplasm), encoded by WP_041414286.1.
- H2O + Phosphatidylethanolamine (ditetradec-7-enoyl, n-C14:1) => 1-Acyl-sn-glycero-3-phosphoethanolamine (n-C14:1) + H+ + Tetradecenoate (n-C14:1) in the periplasm. Phospholipase A2 (phosphatidylethanolamine, n-C14:1) (periplasm), encoded by pldA [WP_020824779_1].
- 1-Acyl-sn-glycero-3-phosphoethanolamine (n-C14:1) + H2O => Sn-Glycero-3-phosphoethanolamine + H+ + Tetradecenoate (n-C14:1) in the periplasm. Lysophospholipase L1 (2-acylglycerophosphoethanolamine, n-C14:1) (periplasm), encoded by WP_041414286.1.
- H2O + Phosphatidylethanolamine (dihexadecanoyl, n-C16:0) => 1-Acyl-sn-glycero-3-phosphoethanolamine (n-C16:0) + H+ + Hexadecanoate (n-C16:0) in the periplasm. Phospholipase A2 (phosphatidylethanolamine, n-C16:0) (periplasm), encoded by pldA [WP_020824779_1].
- 1-Acyl-sn-glycero-3-phosphoethanolamine (n-C16:0) + H2O => Sn-Glycero-3-phosphoethanolamine + H+ + Hexadecanoate (n-C16:0) in the periplasm. Lysophospholipase L1 (2-acylglycerophosphoethanolamine, n-C16:0) (periplasm), encoded by WP_041414286.1.
- H2O + Phosphatidylethanolamine (dihexadec-9enoyl, n-C16:1) => 1-Acyl-sn-glycero-3-phosphoethanolamine (n-C16:1) + H+ + Hexadecenoate (n-C16:1) in the periplasm. Phospholipase A2 (phosphatidylethanolamine, n-C16:1) (periplasm), encoded by pldA [WP_020824779_1].
- 1-Acyl-sn-glycero-3-phosphoethanolamine (n-C16:1) + H2O => Sn-Glycero-3-phosphoethanolamine + H+ + Hexadecenoate (n-C16:1) in the periplasm. Lysophospholipase L1 (2-acylglycerophosphoethanolamine, n-C16:1) (periplasm), encoded by WP_041414286.1.
- H2O + Phosphatidylethanolamine (dioctadecanoyl, n-C18:0) => 1-Acyl-sn-glycero-3-phosphoethanolamine (n-C18:0) + H+ + Octadecanoate (n-C18:0) in the periplasm. Phospholipase A2 (phosphatidylethanolamine, n-C18:0) (periplasm), encoded by pldA [WP_020824779_1].
- 1-Acyl-sn-glycero-3-phosphoethanolamine (n-C18:0) + H2O => Sn-Glycero-3-phosphoethanolamine + H+ + Octadecanoate (n-C18:0) in the periplasm. Lysophospholipase L1 (2-acylglycerophosphoethanolamine, n-C18:0) (periplasm), encoded by WP_041414286.1.
- H2O + Phosphatidylethanolamine (dioctadec-11-enoyl, n-C18:1) => 1-Acyl-sn-glycero-3-phosphoethanolamine (n-C18:1) + H+ + Octadecenoate (n-C18:1) in the periplasm. Phospholipase A2 (phosphatidylethanolamine, n-C18:1) (periplasm), encoded by pldA [WP_020824779_1].
- 1-Acyl-sn-glycero-3-phosphoethanolamine (n-C18:1) + H2O => Sn-Glycero-3-phosphoethanolamine + H+ + Octadecenoate (n-C18:1) in the periplasm. Lysophospholipase L1 (2-acylglycerophosphoethanolamine, n-C18:1) (periplasm), encoded by WP_041414286.1.

Subsystem: Glycerophospholipid metabolism